One subsystem of Prevotella copri CB7 DSM 18205 (maitevs/proyecto_redes), a genome-scale metabolic model of Segatella copri DSM 18205: 10 reactions and 4 genes.
The model file names no subsystems; reactions are grouped by the subsystem or pathway that their identifiers have in BiGG, VMH, KEGG or MetaCyc, so a group may be only a fragment of its pathway.

reaction | equation | compartment | EC | gene rule | PMID
Peptidoglycan subunit synthesis | H+ + Peptidoglycan polymer (n-1 subunits) + Undecaprenyl-diphospho-N-acetylmuramoyl-(N-acetylglucosamine)-L-ala-D-glu-meso-2,6-diaminopimeloyl-D-ala-D-ala -> CO2 + Peptidoglycan polymer (n subunits) + Undecaprenyl diphosphate | cytosol | - | 537011.5.peg.3596 or 537011.5.peg.96 | -
Myristoyl-lipoteichoic acid synthesis (n=24), linked, N-acetylglucosamine substituted | Myristoyllipoteichoic acid (n=24), linked, unsubstituted + 24 UDP-N-acetyl-alpha-D-glucosamine(2-) <-> 24 H+ + Myristoyllipoteichoic acid (n=24), linked,-N-acetyl-D-glucosamine + 24 UDP | cytosol | - | 537011.5.peg.2575 or 537011.5.peg.3198 | -
Palmitoyl-lipoteichoic acid synthesis (n=24), linked, N-acetylglucosamine substituted | Palmitoyllipoteichoic acid (n=24), linked, unsubstituted + 24 UDP-N-acetyl-alpha-D-glucosamine(2-) <-> 24 H+ + Palmitoyllipoteichoic acid (n=24), linked,-N-acetyl-D-glucosamine + 24 UDP | cytosol | - | 537011.5.peg.2575 or 537011.5.peg.3198 | -
Stearoyl-lipoteichoic acid synthesis (n=24), linked, N-acetylglucosamine substituted | Stearoyllipoteichoic acid (n=24), linked, unsubstituted + 24 UDP-N-acetyl-alpha-D-glucosamine(2-) <-> 24 H+ + Stearoyllipoteichoic acid (n=24), linked,-N-acetyl-D-glucosamine + 24 UDP | cytosol | - | 537011.5.peg.2575 or 537011.5.peg.3198 | -
Anteisopentadecanoyl-lipoteichoic acid synthesis (n=24), linked, N-acetylglucosamine substituted | Anteisopentadecanoyllipoteichoic acid (n=24), linked, unsubstituted + 24 UDP-N-acetyl-alpha-D-glucosamine(2-) <-> Anteisopentadecanoyllipoteichoic acid (n=24), linked,-N-acetyl-D-glucosamine + 24 H+ + 24 UDP | cytosol | - | 537011.5.peg.2575 or 537011.5.peg.3198 | -
Anteisoheptadecanoyl-lipoteichoic acid synthesis (n=24), linked, N-acetylglucosamine substituted | Anteisoheptadecanoyllipoteichoic acid (n=24), linked, unsubstituted + 24 UDP-N-acetyl-alpha-D-glucosamine(2-) <-> Anteisoheptadecanoyllipoteichoic acid (n=24), linked,-N-acetyl-D-glucosamine + 24 H+ + 24 UDP | cytosol | - | 537011.5.peg.2575 or 537011.5.peg.3198 | -
Isotetradecanoyl-lipoteichoic acid synthesis (n=24), linked, N-acetylglucosamine substituted | Isotetradecanoyllipoteichoic acid (n=24), linked, unsubstituted + 24 UDP-N-acetyl-alpha-D-glucosamine(2-) <-> 24 H+ + Isotetradecanoyllipoteichoic acid (n=24), linked,-N-acetyl-D-glucosamine + 24 UDP | cytosol | - | 537011.5.peg.2575 or 537011.5.peg.3198 | -
Isopentadecanoyl-lipoteichoic acid synthesis (n=24), linked, N-acetylglucosamine substituted | Isopentadecanoyllipoteichoic acid (n=24), linked, unsubstituted + 24 UDP-N-acetyl-alpha-D-glucosamine(2-) <-> 24 H+ + Isopentadecanoyllipoteichoic acid (n=24), linked,-N-acetyl-D-glucosamine + 24 UDP | cytosol | - | 537011.5.peg.2575 or 537011.5.peg.3198 | -
Isohexadecanoyl-lipoteichoic acid synthesis (n=24), linked, N-acetylglucosamine substituted | Isohexadecanoyllipoteichoic acid (n=24), linked, unsubstituted + 24 UDP-N-acetyl-alpha-D-glucosamine(2-) <-> 24 H+ + Isohexadecanoyllipoteichoic acid (n=24), linked,-N-acetyl-D-glucosamine + 24 UDP | cytosol | - | 537011.5.peg.2575 or 537011.5.peg.3198 | -
Isoheptadecanoyl-lipoteichoic acid synthesis (n=24), linked, N-acetylglucosamine substituted | Isoheptadecanoyllipoteichoic acid (n=24), linked, unsubstituted + 24 UDP-N-acetyl-alpha-D-glucosamine(2-) <-> 24 H+ + Isoheptadecanoyllipoteichoic acid (n=24), linked,-N-acetyl-D-glucosamine + 24 UDP | cytosol | - | 537011.5.peg.2575 or 537011.5.peg.3198 | -

Genes: 537011.5.peg.3596, 537011.5.peg.96, 537011.5.peg.2575, 537011.5.peg.3198

Subsystem: Cell wall biosynthesis